modelColonErrors (franciscozorrilla/Chalmers-iGEM2018): genome-scale metabolic model of an organism or community that the file does not name
File modelColonErrors.mat in the GitHub repository franciscozorrilla/Chalmers-iGEM2018.
Automatically generated model for colon   - colon

The model has 5854 reactions, 4314 metabolites and 0 genes. Metabolites by compartment: cytosol 1753, mitochondria 635, endoplasmic reticulum 522, extracellular 398, peroxisome 341, lysosome 323, Golgi apparatus 236, nucleus 106.

Subsystems (reactions, genes):
- Transport, extracellular: 1114, 0
- Exchange reactions: 287, 0
- Transport, mitochondrial: 199, 0
- Leukotriene metabolism: 157, 0
- Carnitine shuttle (endoplasmic reticular): 127, 0
- Formation and hydrolysis of cholesterol esters: 126, 0
- Carnitine shuttle (mitochondrial): 110, 0
- Nucleotide metabolism: 108, 0
- Arachidonic acid metabolism: 103, 0
- Bile acid biosynthesis: 103, 0
- Phenylalanine, tyrosine and tryptophan biosynthesis: 98, 0
- Purine metabolism: 88, 0
- Sphingolipid metabolism: 85, 0
- Arginine and proline metabolism: 77, 0
- Keratan sulfate degradation: 75, 0
- Glycerolipid metabolism: 74, 0
- Metabolism of xenobiotics by cytochrome P450: 73, 0
- Glycerophospholipid metabolism: 71, 0
- Transport, lysosomal: 69, 0
- Inositol phosphate metabolism: 68, 0
- N-glycan metabolism: 67, 0
- Fatty acid activation (cytosolic): 67, 0
- Omega-3 fatty acid metabolism: 67, 0
- Transport, endoplasmic reticular: 65, 0
- Transport, peroxisomal: 62, 0
- Acyl-CoA hydrolysis: 61, 0
- Estrogen metabolism: 61, 0
- Beta oxidation of even-chain fatty acids (mitochondrial): 59, 0
- Keratan sulfate biosynthesis: 59, 0
- Omega-6 fatty acid metabolism: 58, 0
- Pyrimidine metabolism: 57, 0
- Folate metabolism: 57, 0
- Carnitine shuttle (cytosolic): 56, 0
- Fatty acid activation (endoplasmic reticular): 55, 0
- Beta oxidation of even-chain fatty acids (peroxisomal): 48, 0
- Steroid metabolism: 44, 0
- Glycine, serine and threonine metabolism: 43, 0
- Chondroitin / heparan sulfate biosynthesis: 43, 0
- Glycolysis / Gluconeogenesis: 42, 0
- Valine, leucine, and isoleucine metabolism: 40, 0
- Tricarboxylic acid cycle and glyoxylate/dicarboxylate metabolism: 40, 0
- Chondroitin sulfate degradation: 40, 0
- Retinol metabolism: 40, 0
- Beta oxidation of unsaturated fatty acids (n-9) (peroxisomal): 38, 0
- Beta oxidation of odd-chain fatty acids (mitochondrial): 37, 0
- Vitamin E metabolism: 37, 0
- Glycosphingolipid biosynthesis-lacto and neolacto series: 35, 0
- Starch and sucrose metabolism: 32, 0
- Fatty acid biosynthesis (unsaturated): 32, 0
- prostaglandin biosynthesis: 32, 0
- Glycosphingolipid biosynthesis-ganglio series: 31, 0
- Alanine, aspartate and glutamate metabolism: 30, 0
- Fatty acid biosynthesis (even-chain): 30, 0
- Cholesterol biosynthesis 1 (Bloch pathway): 30, 0
- Transport, nuclear: 30, 0
- Fatty acid biosynthesis (odd-chain): 29, 0
- Glycosylphosphatidylinositol (GPI)-anchor biosynthesis: 29, 0
- Heparan sulfate degradation: 29, 0
- Lysine metabolism: 28, 0
- Nicotinate and nicotinamide metabolism: 28, 0
- Amino sugar and nucleotide sugar metabolism: 27, 0
- Cysteine and methionine metabolism: 26, 0
- Beta oxidation of unsaturated fatty acids (n-7) (mitochondrial): 25, 0
- Biopterin metabolism: 25, 0
- Pool reactions: 24, 0
- Transport, Golgi apparatus: 24, 0
- Pyruvate metabolism: 23, 0
- Beta oxidation of poly-unsaturated fatty acids (mitochondrial): 22, 0
- Androgen metabolism: 22, 0
- Beta oxidation of unsaturated fatty acids (n-9) (mitochondrial): 21, 0
- Aminoacyl-tRNA biosynthesis: 20, 0
- Fatty acid elongation (even-chain): 20, 0
- Acylglycerides metabolism: 20, 0
- Pentose phosphate pathway: 19, 0
- Beta oxidation of phytanic acid (peroxisomal): 19, 0
- Beta oxidation of di-unsaturated fatty acids (n-6) (peroxisomal): 19, 0
- Beta oxidation of di-unsaturated fatty acids (n-6) (mitochondrial): 19, 0
- Blood group biosynthesis: 19, 0
- Vitamin D metabolism: 19, 0
- Linoleate metabolism: 18, 0
- Glycosphingolipid metabolism: 18, 0
- Pantothenate and CoA biosynthesis: 18, 0
- Tyrosine metabolism: 17, 0
- Glutathione metabolism: 17, 0
- Other amino acid: 17, 0
- Terpenoid backbone biosynthesis: 16, 0
- Cholesterol biosynthesis 3  (Kandustch-Russell pathway): 16, 0
- Fructose and Mannose metabolism: 15, 0
- Propanoate metabolism: 14, 0
- Porphyrin metabolism: 14, 0
- Galactose metabolism: 13, 0
- Histidine metabolism: 13, 0
- Beta oxidation of branched-chain fatty acids (mitochondrial): 13, 0
- Fatty acid elongation (odd-chain): 12, 0
- Fatty acid desaturation (even-chain): 12, 0
- O-glycan metabolism: 11, 0
- Vitamin B6 metabolism: 11, 0
- Pentose and glucuronate interconversions: 10, 0
- Glycosphingolipid biosynthesis-globo series: 10, 0
- Tryptophan metabolism: 9, 0
- Oxidative phosphorylation: 9, 0
- Fatty acid transfer reactions: 9, 0
- Bile acid recycling: 9, 0
- Biotin metabolism: 9, 0
- beta-Alanine metabolism: 8, 0
- ROS detoxification: 8, 0
- Eicosanoid metabolism: 8, 0
- Ether lipid metabolism: 8, 0
- Isolated: 8, 0
- Protein degradation: 7, 0
- Carnitine shuttle (peroxisomal): 7, 0
- Cholesterol metabolism: 7, 0
- Butanoate metabolism: 6, 0
- Protein assembly: 6, 0
- Protein modification: 6, 0
- Serotonin and melatonin biosynthesis: 6, 0
- Miscellaneous: 6, 0
- Sulfur metabolism: 5, 0
- Lipoic acid metabolism: 5, 0
- Riboflavin metabolism: 5, 0
- C5-branched dibasic acid metabolism: 4, 0
- Thiamine metabolism: 4, 0
- Transport, lysosome to ER: 4, 0
- Cholesterol biosynthesis 2: 3, 0
- Fatty acid desaturation (odd-chain): 2, 0
- Glucocorticoid biosynthesis: 2, 0
- Vitamin B12 metabolism: 2, 0
- Nitrogen metabolism: 1, 0
- Ascorbate and aldarate metabolism: 1, 0
- Transport, Golgi to lysosome: 1, 0
- Artificial reactions: 1, 0